Porphyrin and chlorophyll metabolism in Leptospira interrogans serovar Copenhageni
Subsystem of Leptospira interrogans serovar Copenhageni str. Fiocruz L1-130 (ModelSEED/ProjectNotebooks), a genome-scale metabolic model of Leptospira interrogans serovar Copenhageni. It holds 44 reactions and 31 genes.
The model file names no subsystems; reactions are grouped by the subsystem or pathway that their identifiers have in BiGG, VMH, KEGG or MetaCyc, so a group may be only a fragment of its pathway.

- S-Adenosyl-L-methionine + Cobalt-precorrin 6B <=> H+ + S-Adenosyl-homocysteine + Cobalt-precorrin 7 in the cytosol. rxn07588 (EC 2.1.1.-, 2.1.1.132), encoded by peg_3521.
- Cobalt-precorrin 5B + S-Adenosyl-L-methionine <=> H+ + S-Adenosyl-homocysteine + Cobalt-precorrin 6 in the cytosol. rxn07587 (EC 2.1.1.195), encoded by peg_3523.
- Cobalt-precorrin 7 + S-Adenosyl-L-methionine <=> S-Adenosyl-homocysteine + CO2 + Cobalt-precorrin 8 in the cytosol. rxn07589 (EC 2.1.1.196), encoded by peg_3521.
- Cobalt-precorrin 3 + S-Adenosyl-L-methionine <=> H+ + Cobalt-precorrin 4 + S-Adenosyl-homocysteine in the cytosol. precorrin-3B C17-methyltransferase (EC 2.1.1.131), encoded by peg_3518.
- Cobalt-precorrin 4 + S-Adenosyl-L-methionine <=> S-Adenosyl-homocysteine + Cobalt-precorrin 5 in the cytosol. cobalt-precorrin-4 methyltransferase (EC 2.1.1.133), encoded by peg_3517.
- H+ + S-Adenosyl-L-methionine + Precorrin 2 <=> Precorrin 3A + S-Adenosyl-homocysteine in the cytosol. S-Adenosyl-L-methionine:precorrin-4 C20-methyltransferase (EC 2.1.1.130), encoded by peg_3520.
- Precorrin 6B + 2 S-Adenosyl-L-methionine <=> 2 H+ + Precorrin 8 + 2 S-Adenosyl-homocysteine + CO2 in the cytosol. S-Adenosyl-L-methionine:1-precorrin-6Y C5,15-methyltransferase (EC 2.1.1.132), encoded by peg_3521.
- S-Adenosyl-L-methionine + Precorrin 4 <=> H+ + S-Adenosyl-homocysteine + Precorrin 5 in the cytosol. S-adenosyl-L-methionine:precorrin-4 C11 methyltransferase (EC 2.1.1.133), encoded by peg_3517.
- Precorrin 3B + S-Adenosyl-L-methionine <=> 2 H+ + S-Adenosyl-homocysteine + Precorrin 4 in the cytosol. S-Adenosyl-L-methionine:precorrin-3B C17-methyltransferase (EC 2.1.1.131), encoded by peg_3518.
- UroporphyrinogenIII + 2 S-Adenosyl-L-methionine <=> 2 H+ + 2 S-Adenosyl-homocysteine + Precorrin 2 in the cytosol. S-Adenosyl-L-methionine:uroporphyrin-III C-methyltransferase (EC 2.1.1.107), encoded by peg_3274.
- NAD + Precorrin 2 <=> H+ + Sirohydrochlorin + NADH in the cytosol. S-Adenosyl-L-methionine:uroporphyrin-III C-methyltransferase (EC 1.3.1.76), encoded by peg_3274 and peg_3273.
- 2 H+ + Sirohydrochlorin + Co2+ <=> Cobalt-precorrin 2 in the cytosol. sirohydrochlorin cobalt-lyase (EC 4.99.1.3), encoded by peg_3526.
- 2 H+ + Siroheme <=> Sirohydrochlorin + Fe2+ in the cytosol. S-Adenosyl-L-methionine:uroporphyrin-III C-methyltransferase (EC 4.99.1.4), encoded by peg_3273.
- 4 H+ + 4 Fe2+ + O2 <=> 4 fe3 + 2 H2O in the cytosol. Fe(II):oxygen oxidoreductase (EC 1.16.3.1), encoded by peg_590.
- Fe2+ + Protoporphyrin <=> 2 H+ + Heme in the cytosol. Protoporphyrin ferro-lyase (EC 4.99.1.1), encoded by peg_3410.
- H2O + Heme + Farnesyldiphosphate <=> PPi + hemeO in the cytosol. Heme O synthase (EC 2.5.1.-), encoded by peg_195.
- H+ + Precorrin 8 <=> Hydrogenobyrinate in the cytosol. Precorrin 8X 11,12-methylmutase (EC 5.4.1.2, 5.4.99.61), encoded by peg_3522.
- H2O + Cobalt-precorrin 5 <=> H+ + Cobalt-precorrin 5B + Acetaldehyde in the cytosol. rxn07586 (EC 3.7.1.12), encoded by peg_3519.
- Cobalt-precorrin 8 <=> Cobyrinate in the cytosol. precorrin-8X methylmutase (EC 5.4.1.2, 5.4.99.60), encoded by peg_3522.
- 2 ATP + 2 H2O + 2 L-Glutamine + Cobyrinate <=> 2 H+ + 2 ADP + Cob(II)yrinate diamide + 2 Phosphate + 2 L-Glutamate in the cytosol. rxn06979 (EC 6.3.5.11), encoded by peg_3515.
- ATP + H+ + tRNA-Glu + L-Glutamate => PPi + L-Glutamyl-tRNA-Glu + AMP in the cytosol. L-Glutamate:tRNA(Glu) ligase (AMP-forming) (EC 6.1.1.17, 6.1.1.24), encoded by peg_3250.
- H+ + NADPH + L-Glutamyl-tRNA-Glu <=> L-Glutamate1-semialdehyde + NADP + tRNA-Glu in the cytosol. L-glutamate-semialdehyde: NADP+ (EC 1.2.1.70), encoded by peg_3400.
- 5-Aminolevulinate <=> L-Glutamate1-semialdehyde in the cytosol. (S)-4-Amino-5-oxopentanoate 4,5-aminomutase (EC 5.4.3.8), encoded by peg_3403.
- 4 ATP + Adenosyl cobyrinate diamide + 4 H2O + 4 L-Glutamine <=> 4 H+ + Adenosylcobyric acid + 4 ADP + 4 Phosphate + 4 L-Glutamate in the cytosol. adenosylcobyric acid synthase (glutamine-hydrolysing) (EC 6.3.5.10), encoded by peg_3512.
- ATP + Adenosylcobyric acid + 1-Aminopropan-2-ol <=> Adenosyl cobinamide + H+ + ADP + Phosphate in the cytosol. adenosylcobyric acid:(R)-1-aminopropan-2-ol ligase (ADP-forming) (EC 6.3.1.10), encoded by peg_3511.
- ATP + Cobinamide <=> Adenosyl cobinamide + Triphosphate in the cytosol. ATP:cobinamide Cobeta-adenosyltransferase (EC 2.5.1.17), encoded by peg_1493 or peg_3516.
- ATP + Cob(I)yrinate diamide <=> Adenosyl cobyrinate diamide + Triphosphate in the cytosol. ATP:cob(I)yrinic acid-a,c-diamide Cobeta-adenosyltransferase (EC 2.5.1.17), encoded by peg_1493 or peg_3516.
- ATP + Cbl <=> Calomide + Triphosphate in the cytosol. cob(I)alamin adenosyltransferase (EC 2.5.1.17), encoded by peg_1493 or peg_3516.
- Adenosylcobinamide-GDP + alpha-Ribazole <=> Calomide + GMP in the cytosol. Adenosylcobalamin 5'-phosphate synthase (EC 2.7.8.26), encoded by peg_3262.
- ATP + Adenosyl cobinamide <=> H+ + Adenosyl cobinamide phosphate + ADP in the cytosol. Adenosyl cobinamide kinase (EC 2.7.1.156), encoded by peg_3513.
- ATP + Adenosylcobyric acid + (R)-1-Aminopropan-2-yl phosphate <=> 2 H+ + Adenosyl cobinamide phosphate + ADP + Phosphate in the cytosol. adenosylcobyric acid:(R)-1-aminopropan-2-yl phosphate ligase (EC 6.3.1.10), encoded by peg_3511.
- H+ + GTP + Adenosyl cobinamide phosphate <=> Adenosylcobinamide-GDP + PPi in the cytosol. Adenosyl cobinamide phosphate guanyltransferase (EC 2.7.7.62), encoded by peg_3513.
- Adenosyl cobinamide + GTP <=> H+ + GDP + Adenosyl cobinamide phosphate in the cytosol. rxn04413 (EC 2.7.1.156), encoded by peg_3513.
- H+ + L-Threonine phosphate => CO2 + (R)-1-Aminopropan-2-yl phosphate in the cytosol. L-threonine-O-3-phosphate carboxy-lyase (EC 4.1.1.81), encoded by peg_3512.
- 2 5-Aminolevulinate => Porphobilinogen + H+ + 2 H2O in the cytosol. 5-Aminolevulinate hydro-lyase(adding 5-aminolevulinate and (EC 4.2.1.24), encoded by peg_3402.
- 4 Porphobilinogen + H2O => 4 NH3 + Hydroxymethylbilane in the cytosol. Porphobilinogen ammonia-lyase (polymerizing) (EC 2.5.1.61, 4.3.1.8), encoded by peg_3401.
- Hydroxymethylbilane <=> UroporphyrinogenIII + H2O in the cytosol. Hydroxymethylbilane hydro-lyase(cyclizing) (EC 4.2.1.75), encoded by peg_3401.
- UroporphyrinogenIII + 4 H+ <=> CoproporphyrinogenIII + 4 CO2 in the cytosol. Uroporphyrinogen-III carboxy-lyase (EC 4.1.1.37), encoded by peg_3406.
- CoproporphyrinogenIII + 2 S-Adenosyl-L-methionine <=> 2 L-Methionine + ProtoporphyrinogenIX + 2 5'-Deoxyadenosine + 2 CO2 in the cytosol. coproporphyrinogen-III:S-adenosyl-L-methionine (EC 1.3.98.3, 1.3.99.22), encoded by peg_3407.
- CoproporphyrinogenIII + 2 H+ + O2 <=> ProtoporphyrinogenIX + 2 H2O + 2 CO2 in the cytosol. Coproporphyrinogen:oxygen oxidoreductase(decarboxylating) (EC 1.3.3.3), encoded by GAP.
- 2 ProtoporphyrinogenIX + 3 O2 <=> 6 H2O + 2 Protoporphyrin in the cytosol. Protoporphyrinogen-IX:oxygen oxidoreductase (EC 1.3.3.4), encoded by peg_3409.
- Dimethylbenzimidazole + Nicotinate ribonucleotide <=> H+ + Niacin + alpha-Ribazole 5'-phosphate in the cytosol. Nicotinate-nucleotide:dimethylbenzimidazole (EC 2.4.2.21), encoded by peg_3261.
- H2O + alpha-Ribazole 5'-phosphate => H+ + alpha-Ribazole + Phosphate in the cytosol. alpha-ribazole 5-phosphate phosphatase (EC 3.1.3.73), encoded by peg_3263.
- 4 H+ + UroporphyrinogenI <=> 4 CO2 + CoproporphyrinogenI in the cytosol. Uroporphyrinogen I carboxy-lyase (EC 4.1.1.37), encoded by peg_3406.